blankName (saracardoso/Metabolic_Models), a genome-scale metabolic model of Homo sapiens: subsystems with one or two reactions

Fatty acid desaturation (odd-chain)
- H+ + heptadecanoyl-CoA + NADPH + O2 => (10Z)-heptadecenoyl-CoA + 2 H2O + NADP+ in the cytosol. MAR02288 (EC 1.14.19.1), encoded by SCD or SCD5.
- H+ + heptadecanoyl-CoA + NADPH + O2 => 9-heptadecenoyl-CoA + 2 H2O + NADP+ in the cytosol. MAR02289 (EC 1.14.19.1), encoded by SCD or SCD5.

Lipoic acid metabolism
- H+ + lipoic acid + NADH <=> dihydrolipoate + NAD+ in the cytosol. MAR06397 (EC 1.8.1.4), encoded by DLD.

Beta oxidation of odd-chain fatty acids (peroxisomal)
- 10 CoA + 10 H2O + 10 NAD+ + 10 O2 + tricosanoyl-CoA => 10 acetyl-CoA + 10 H+ + 10 H2O2 + 10 NADH + propanoyl-CoA in the peroxisome. MAR03056, no gene assigned. PMID 16756494. Closed in the default model.

Urea cycle
- 2 ATP + CO2 + H2O + NH4+ => 2 ADP + carbamoyl-phosphate + 3 H+ + Pi in the mitochondria. Carbon-Dioxide:Ammonia Ligase (ADP-Forming, Carbamate-Phosphorylating) (EC 6.3.4.16), encoded by CPS1. PMID 15897806, 175068, 2893372, 3886433, 4347313, 7248316. Closed in the default model.
- 4-aminobutanal <=> 1-pyrroline + H2O in the cytosol. RE0691C, no gene assigned. PMID 10047787, 7040832.

Vitamin C metabolism
- monodehydroascorbate => dehydroascorbic acid + H+ in the cytosol. RE2898C (EC 1.1.1.188), no gene assigned. PMID 11160563. Closed in the default model.

Vitamin B2 metabolism
- FAD + H2O => AMP + 2 H+ + FMN in the extracellular. FAD Diphosphatase, encoded by ENPP1.

CoA catabolism
- H2O + CoA => Pi + dephospho-CoA in the extracellular. Lysosomal Acid Phosphorylase (CoA), no gene assigned. Closed in the default model.

Hippurate metabolism
- ATP + CoA + benzoate => AMP + PPi + Benzoyl Coenzyme A in the mitochondria. Benzoyl Coenzyme A Formation, no gene assigned. PMID 20849615, 23342949. Closed in the default model.
- glycine + Benzoyl Coenzyme A => CoA + H+ + hippurate in the mitochondria. Hippurate (Benzoylglycinate) Formation, no gene assigned. PMID 20849615, 23342949. Closed in the default model.